One subsystem of Path2Models BMID000000140676, a genome-scale metabolic model of Pyrolobus fumarii (strain DSM 11204 / 1A): 1 reaction and 2 genes.
The model assigns no subsystems; reactions are grouped by the KEGG pathway of their KEGG reaction, so a group may be only a fragment of its pathway. Arrows are two-way because the pipeline did not curate directions.

- H2O + crotonoyl-CoA(4-) <-> (S)-3-hydroxybutanoyl-CoA(4-) in the intracellular. (S)-3-Hydroxybutanoyl-CoA hydro-lyase (EC 4.2.1.-, 4.2.1.116, 4.2.1.17, 4.2.1.55), encoded by PYRFU_RS07015 [Pyrfu_1428] or MetaCyc_GHUY_1471_MONOMER.

Subsystem: Aminobenzoate degradation